AGORA2 Escherichia coli KTE60: Bile acid metabolism
Organism: Escherichia coli KTE60
6 reactions and 2 genes.

1. 7-alpha-hydroxysteroid dehydrogenase
   Cholate + Nicotinamide adenine dinucleotide <-> 3alpha,12alpha-Dihydroxy-7-oxo-5beta-cholanate + proton + Nicotinamide adenine dinucleotide - reduced  (cytosol)

2. 7-alpha hydroxysteroid dehydrogenase, NAD+ dependent, cholate specific, periplasmatic
   Cholate [periplasm] + Nicotinamide adenine dinucleotide [cytosol] <-> 3alpha,12alpha-Dihydroxy-7-oxo-5beta-cholanate [periplasm] + proton [cytosol] + Nicotinamide adenine dinucleotide - reduced [cytosol]

3. 7-alpha hydroxysteroid dehydrogenase, NAD+ dependent, chenodeoxycholate specific, periplasmatic
   chenodeoxycholate [periplasm] + Nicotinamide adenine dinucleotide [cytosol] <-> 7-Dehydrochenodeoxycholate [periplasm] + proton [cytosol] + Nicotinamide adenine dinucleotide - reduced [cytosol]

4. Glycodeoxycholate hydrolysis by bile salt hydrolase (EC 3.5.1.24), periplasmatic
   Glycodeoxycholic Acid + Water -> deoxycholic acid + Glycine + proton  (periplasm)

5. rxn03289
   3alpha,7alpha,12alpha,24-Tetrahydroxy-5beta-cholestanoyl-CoA + Nicotinamide adenine dinucleotide <-> 3alpha,7alpha,12alpha-trihydroxy-24-oxo-5beta-cholestan-26-oyl-CoA(4-) + proton + Nicotinamide adenine dinucleotide - reduced  (cytosol)
   Genes: A1SS_RS10960 or A1SS_RS18375

6. Taurodeoxycholate hydrolysis by bile salt hydrolase (EC 3.5.1.24), periplasmatic
   Water + Taurodeoxycholic acid -> deoxycholic acid + Taurine  (periplasm)

Genes: A1SS_RS10960, A1SS_RS18375